Pathway: Carbon metabolism - Blastococcus montanus
KEGG pathway bmon01200
Organism: Blastococcus montanus (Prokaryotes > Bacteria > Actinomycetota > Blastococcus)
The steps and any description are KEGG's general ones. This genome's genes are matched to them by orthology.
Only part of this genome's gene assignments is listed here.
Class: Pathway map

Carbon metabolism is the most basic aspect of life. This map presents an overall view of central carbon metabolism, where the number of carbons is shown for each compound denoted by a circle, excluding a cofactor (CoA, CoM, THF, or THMPT) that is replaced by an asterisk. The map contains carbon utilization pathways of glycolysis (map00010), pentose phosphate pathway (map00030), and citrate cycle (map00020), and six known carbon fixation pathways (map00710 and map00720) as well as some pathways of methane metabolism (map00680). The six carbon fixation pathways are: (1) reductive pentose phosphate cycle (Calvin cycle) in plants and cyanobacteria that perform oxygenic photosynthesis, (2) reductive citrate cycle in photosynthetic green sulfur bacteria and some chemolithoautotrophs, (3) 3-hydroxypropionate bi-cycle in photosynthetic green nonsulfur bacteria, two variants of 4-hydroxybutyrate pathways in Crenarchaeota called (4) hydroxypropionate-hydroxybutyrate cycle and (5) dicarboxylate-hydroxybutyrate cycle, and (6) reductive acetyl-CoA pathway in methanogenic bacteria.

Glycolysis (Embden-Meyerhof pathway), glucose => pyruvate (module M00001, complete in this genome):
Step 1: alpha-D-Glucose => alpha-D-Glucose 6-phosphate. Polyphosphate + alpha-D-Glucose <=> Polyphosphate + alpha-D-Glucose 6-phosphate (R02189, EC 2.7.1.63). Catalysed by polyphosphate glucokinase: ABDB74_13135.
Step 2: alpha-D-Glucose 6-phosphate <=> D-Fructose 6-phosphate. Reaction R13199.
Step 3: D-Fructose 6-phosphate => D-Fructose 1,6-bisphosphate. Reaction R00756 or R05805.
Step 4: D-Fructose 1,6-bisphosphate <=> Glycerone phosphate + D-Glyceraldehyde 3-phosphate (R01068, EC 4.1.2.13). Catalysed by fructose-bisphosphate aldolase, class II: fbaA (ABDB74_19190).
Step 5: Glycerone phosphate <=> D-Glyceraldehyde 3-phosphate. D-Glyceraldehyde 3-phosphate <=> Glycerone phosphate (R01015, EC 5.3.1.1). Catalysed by triosephosphate isomerase (TIM): tpiA (ABDB74_12760).
Step 6: D-Glyceraldehyde 3-phosphate <=> 3-Phospho-D-glyceroyl phosphate. D-Glyceraldehyde 3-phosphate + Orthophosphate + NAD+ <=> 3-Phospho-D-glyceroyl phosphate + NADH + H+ (R01061, EC 1.2.1.12). Catalysed by glyceraldehyde 3-phosphate dehydrogenase (phosphorylating): gap (ABDB74_12770).
Step 7: 3-Phospho-D-glyceroyl phosphate <=> 3-Phospho-D-glycerate. Reaction R01512.
Step 8: 3-Phospho-D-glycerate <=> 2-Phospho-D-glycerate. 2-Phospho-D-glycerate <=> 3-Phospho-D-glycerate (R01518, EC 5.4.2.11). Catalysed by 2,3-bisphosphoglycerate-dependent phosphoglycerate mutase: ABDB74_18575.
Step 9: 2-Phospho-D-glycerate <=> Phosphoenolpyruvate. 2-Phospho-D-glycerate <=> Phosphoenolpyruvate + H2O (R00658, EC 4.2.1.11). Catalysed by enolase 1/2/3: eno (ABDB74_03360).
Step 10: Phosphoenolpyruvate => Pyruvate. ATP + Pyruvate <=> ADP + Phosphoenolpyruvate (R00200, EC 2.7.1.40). Catalysed by pyruvate kinase: pyk (ABDB74_08200).

Citrate cycle, second carbon oxidation, 2-oxoglutarate => oxaloacetate (module M00011, complete in this genome):
Step 1: 2-Oxoglutarate + Enzyme N6-(lipoyl)lysine => [Dihydrolipoyllysine-residue succinyltransferase] S-succinyldihydrolipoyllysine. Reaction R00621 then R03316 or R01700.
Step 2: [Dihydrolipoyllysine-residue succinyltransferase] S-succinyldihydrolipoyllysine => Succinyl-CoA + Enzyme N6-(dihydrolipoyl)lysine. Reaction R02570.
Step 3: Enzyme N6-(dihydrolipoyl)lysine => Enzyme N6-(lipoyl)lysine. Enzyme N6-(dihydrolipoyl)lysine + NAD+ <=> Enzyme N6-(lipoyl)lysine + NADH + H+ (R07618, EC 1.8.1.4). Catalysed by dihydrolipoyl dehydrogenase: lpdA (ABDB74_07430).
Step 4: Succinyl-CoA <=> Succinate. ATP + Succinate + CoA <=> ADP + Orthophosphate + Succinyl-CoA (R00405, EC 6.2.1.5). Catalysed by succinyl-CoA synthetase alpha subunit: sucD (ABDB74_17685); succinyl-CoA synthetase beta subunit: sucC (ABDB74_17690).
Step 5: Succinate <=> Fumarate. Quinone + Succinate <=> Hydroquinone + Fumarate (R02164, EC 1.3.5.1). Catalysed by succinate dehydrogenase cytochrome b subunit: ABDB74_03995.
Step 6: Fumarate <=> (S)-Malate. Reaction R01082.
Step 7: (S)-Malate => Oxaloacetate. (S)-Malate + NAD+ <=> Oxaloacetate + NADH + H+ (R00342, EC 1.1.1.37). Catalysed by malate dehydrogenase: mdh (ABDB74_17640). Alternatively: (S)-Malate + Quinone <=> Oxaloacetate + Hydroquinone (R00361, EC 1.1.5.4). Catalysed by malate dehydrogenase (quinone): mqo (ABDB74_08935), mqo (ABDB74_18960).

Glycine cleavage system (module M00621, complete in this genome):
Step 1: Glycine + Lipoylprotein <=> [Protein]-S8-aminomethyldihydrolipoyllysine + CO2 (R03425, EC 1.4.4.2). Catalysed by glycine cleavage system P protein (glycine dehydrogenase): gcvP (ABDB74_09610).
Step 2: [Protein]-S8-aminomethyldihydrolipoyllysine + Tetrahydrofolate <=> Dihydrolipoylprotein + 5,10-Methylenetetrahydrofolate + Ammonia (R04125, EC 2.1.2.10). Catalysed by glycine cleavage system T protein (aminomethyltransferase): gcvT (ABDB74_07445).
Step 3: Dihydrolipoylprotein => Lipoylprotein. Dihydrolipoylprotein + NAD+ <=> Lipoylprotein + NADH + H+ (R03815, EC 1.8.1.4). Catalysed by dihydrolipoyl dehydrogenase: lpdA.
Step 4: From the substrate of step 2: Glycine + Tetrahydrofolate => Ammonia + 5,10-Methylenetetrahydrofolate. Glycine + Tetrahydrofolate + NAD+ <=> 5,10-Methylenetetrahydrofolate + Ammonia + CO2 + NADH + H+ (R01221, EC 1.4.1.27). Catalysed by glycine cleavage system P protein (glycine dehydrogenase): gcvP; dihydrolipoyl dehydrogenase: lpdA; glycine cleavage system T protein (aminomethyltransferase): gcvT; glycine cleavage system H protein: gcvH (ABDB74_09585).

Serine biosynthesis, glycerate-3P => serine (module M00020, complete in this genome):
Step 1: 3-Phospho-D-glycerate => 3-Phosphonooxypyruvate. 3-Phospho-D-glycerate + NAD+ <=> 3-Phosphonooxypyruvate + NADH + H+ (R01513, EC 1.1.1.95). Catalysed by D-3-phosphoglycerate dehydrogenase / 2-oxoglutarate reductase: serA (ABDB74_10710), serA (ABDB74_15835).
Step 2: 3-Phosphonooxypyruvate => O-Phospho-L-serine. O-Phospho-L-serine + 2-Oxoglutarate <=> 3-Phosphonooxypyruvate + L-Glutamate (R04173, EC 2.6.1.52). Catalysed by phosphoserine aminotransferase: serC (ABDB74_02985).
Step 3: O-Phospho-L-serine => L-Serine. O-Phospho-L-serine + H2O <=> L-Serine + Orthophosphate (R00582, EC 3.1.3.3). Catalysed by phosphoserine phosphatase: serB (ABDB74_05130); phosphoserine phosphatase: ABDB74_02325.

Pentose phosphate pathway, non-oxidative phase, fructose-6P => ribose-5P (module M00007, complete in this genome):
Step 1: D-Fructose 6-phosphate + D-Glyceraldehyde 3-phosphate <=> D-Erythrose 4-phosphate + D-Xylulose 5-phosphate (R01067, EC 2.2.1.1). Catalysed by transketolase: tkt (ABDB74_12715).
Step 2: D-Erythrose 4-phosphate + D-Fructose 6-phosphate <=> Sedoheptulose 7-phosphate + D-Glyceraldehyde 3-phosphate. Reaction R08575.
Step 3: Sedoheptulose 7-phosphate + D-Glyceraldehyde 3-phosphate <=> D-Ribose 5-phosphate + D-Xylulose 5-phosphate (R01641, EC 2.2.1.1). Catalysed by transketolase: tkt.
Step 4: D-Xylulose 5-phosphate <=> D-Ribulose 5-phosphate. D-Ribulose 5-phosphate <=> D-Xylulose 5-phosphate (R01529, EC 5.1.3.1). Catalysed by ribulose-phosphate 3-epimerase: rpe (ABDB74_08695).
Step 5: D-Ribulose 5-phosphate <=> D-Ribose 5-phosphate. Reaction R01056.

Reductive pentose phosphate cycle (Calvin cycle) (module M00165, partly present):
Step 1: CO2 + D-Ribulose 1,5-bisphosphate => 3-Phospho-D-glycerate. Reaction R00024.
Step 2: 3-Phospho-D-glycerate <=> 3-Phospho-D-glyceroyl phosphate. Reaction R01512.
Step 3: 3-Phospho-D-glyceroyl phosphate <=> D-Glyceraldehyde 3-phosphate. Reaction R01061 (gap), as in step 6 of module M00001.
Step 4: D-Glyceraldehyde 3-phosphate <=> Glycerone phosphate. Reaction R01015 (tpiA), as in step 5 of module M00001.
Step 5: D-Glyceraldehyde 3-phosphate + Glycerone phosphate <=> D-Fructose 1,6-bisphosphate. Reaction R01068 (fbaA), as in step 4 of module M00001.
Step 6: D-Fructose 1,6-bisphosphate => D-Fructose 6-phosphate. D-Fructose 1,6-bisphosphate + H2O <=> D-Fructose 6-phosphate + Orthophosphate (R00762, EC 3.1.3.11). Catalysed by fructose-1,6-bisphosphatase II: glpX (ABDB74_03840).
Step 7: D-Fructose 6-phosphate + D-Glyceraldehyde 3-phosphate <=> D-Erythrose 4-phosphate + D-Xylulose 5-phosphate. Reaction R01067 (tkt), as in step 1 of module M00007.
Step 8: D-Erythrose 4-phosphate + Glycerone phosphate => Sedoheptulose 1,7-bisphosphate. Sedoheptulose 1,7-bisphosphate <=> Glycerone phosphate + D-Erythrose 4-phosphate (R01829, EC 4.1.2.13). Catalysed by fructose-bisphosphate aldolase, class II: fbaA.
Step 9: From the product of step 7: D-Erythrose 4-phosphate + D-Fructose 6-phosphate <=> Sedoheptulose 7-phosphate + D-Glyceraldehyde 3-phosphate. Reaction R08575.
Step 10: From the product of step 8: Sedoheptulose 1,7-bisphosphate => Sedoheptulose 7-phosphate. Reaction R01845.
Step 11: Sedoheptulose 7-phosphate + D-Glyceraldehyde 3-phosphate <=> D-Ribose 5-phosphate + D-Xylulose 5-phosphate. Reaction R01641 (tkt), as in step 3 of module M00007.
Step 12: D-Ribose 5-phosphate <=> D-Ribulose 5-phosphate. Reaction R01056.
Step 13: From the product of step 11: D-Xylulose 5-phosphate <=> D-Ribulose 5-phosphate. Reaction R01529 (rpe), as in step 4 of module M00007.
Step 14: D-Ribulose 5-phosphate => D-Ribulose 1,5-bisphosphate. Reaction R01523.

Pentose phosphate pathway (Pentose phosphate cycle) (module M00004, partly present):
Step 1: beta-D-Glucose 6-phosphate => D-Glucono-1,5-lactone 6-phosphate. Reaction R02736 or R10907.
Step 2: D-Glucono-1,5-lactone 6-phosphate => 6-Phospho-D-gluconate. D-Glucono-1,5-lactone 6-phosphate + H2O <=> 6-Phospho-D-gluconate (R02035, EC 3.1.1.31). Catalysed by 6-phosphogluconolactonase: pgl (ABDB74_12740).
Step 3: 6-Phospho-D-gluconate => D-Ribulose 5-phosphate. 6-Phospho-D-gluconate + NADP+ <=> D-Ribulose 5-phosphate + CO2 + NADPH + H+ (R01528, EC 1.1.1.44). Catalysed by 6-phosphogluconate dehydrogenase: gnd (ABDB74_00015). Alternatively: 6-Phospho-D-gluconate + NAD+ <=> D-Ribulose 5-phosphate + CO2 + NADH + H+ (R10221, EC 1.1.1.343). Catalysed by 6-phosphogluconate dehydrogenase: gnd.
Step 4: D-Ribulose 5-phosphate <=> D-Xylulose 5-phosphate. Reaction R01529 (rpe), as in step 4 of module M00007.
Step 5: From the product of step 3: D-Ribulose 5-phosphate <=> D-Ribose 5-phosphate. Reaction R01056.
Step 6: D-Ribose 5-phosphate + D-Xylulose 5-phosphate <=> Sedoheptulose 7-phosphate + D-Glyceraldehyde 3-phosphate. Reaction R01641 (tkt), as in step 3 of module M00007.
Step 7: Sedoheptulose 7-phosphate + D-Glyceraldehyde 3-phosphate <=> D-Erythrose 4-phosphate + D-Fructose 6-phosphate. Reaction R08575.
Step 8: D-Erythrose 4-phosphate + D-Xylulose 5-phosphate <=> D-Fructose 6-phosphate + D-Glyceraldehyde 3-phosphate. Reaction R01067 (tkt), as in step 1 of module M00007.
Step 9: D-Fructose 6-phosphate <=> alpha-D-Glucose 6-phosphate. Reaction R13199.
Step 10: alpha-D-Glucose 6-phosphate => beta-D-Glucose 6-phosphate. Reaction R02739.

Semi-phosphorylative Entner-Doudoroff pathway, gluconate => glycerate-3P (module M00308, partly present):
Step 1: D-Gluconic acid => 2-Dehydro-3-deoxy-D-gluconate. Reaction R01538.
Step 2: 2-Dehydro-3-deoxy-D-gluconate => 2-Dehydro-3-deoxy-6-phospho-D-gluconate. ATP + 2-Dehydro-3-deoxy-D-gluconate <=> ADP + 2-Dehydro-3-deoxy-6-phospho-D-gluconate (R01541, EC 2.7.1.45). Catalysed by 2-dehydro-3-deoxygluconokinase: ABDB74_10280.
Step 3: 2-Dehydro-3-deoxy-6-phospho-D-gluconate <=> D-Glyceraldehyde 3-phosphate + Pyruvate (R05605, EC 4.1.2.14). Catalysed by 2-dehydro-3-deoxyphosphogluconate aldolase / (4S)-4-hydroxy-2-oxoglutarate aldolase: eda (ABDB74_10275).
Step 4: D-Glyceraldehyde 3-phosphate <=> 3-Phospho-D-glyceroyl phosphate. Reaction R01061 (gap), as in step 6 of module M00001.
Step 5: 3-Phospho-D-glyceroyl phosphate <=> 3-Phospho-D-glycerate. Reaction R01512.

C4-dicarboxylic acid cycle, NADP - malic enzyme type (module M00172, partly present):
Step 1: Phosphoenolpyruvate => Oxaloacetate. Orthophosphate + Oxaloacetate <=> H2O + Phosphoenolpyruvate + CO2 (R00345, EC 4.1.1.31). Catalysed by phosphoenolpyruvate carboxylase: ppc (ABDB74_03030).
Step 2: Oxaloacetate <=> (S)-Malate. Reaction R00343.
Step 3: (S)-Malate <=> Pyruvate + CO2. Reaction R00216.
Step 4: Pyruvate => Phosphoenolpyruvate. ATP + Pyruvate + Orthophosphate <=> AMP + Phosphoenolpyruvate + Diphosphate (R00206, EC 2.7.9.1). Catalysed by pyruvate, orthophosphate dikinase: ABDB74_10090.

Further reactions:
* Acetyl-CoA => Malonyl-CoA. ATP + Acetyl-CoA + HCO3- <=> ADP + Orthophosphate + Malonyl-CoA (R00742, EC 6.4.1.2). Catalysed by acetyl-CoA carboxylase biotin carboxyl carrier protein: ABDB74_16500.
* (S)-Methylmalonyl-CoA => (R)-Methylmalonyl-CoA. (R)-Methylmalonyl-CoA <=> (S)-Methylmalonyl-CoA (R02765, EC 5.1.99.1). Catalysed by methylmalonyl-CoA/ethylmalonyl-CoA epimerase: mce (ABDB74_16105).
* Acetoacetyl-CoA <=> Acetyl-CoA. 2 Acetyl-CoA <=> CoA + Acetoacetyl-CoA (R00238, EC 2.3.1.9). Catalysed by acetyl-CoA C-acetyltransferase: ABDB74_01290, ABDB74_05480.
* (2S)-Ethylmalonyl-CoA <=> (2R)-Ethylmalonyl-CoA (R09979, EC 5.1.99.1). Catalysed by methylmalonyl-CoA/ethylmalonyl-CoA epimerase: mce.
* 2-Oxoglutarate <=> Isocitrate. Isocitrate + NADP+ <=> 2-Oxoglutarate + CO2 + NADPH + H+ (R00267, EC 1.1.1.42). Catalysed by isocitrate dehydrogenase: ABDB74_17635.
* Glycine => L-Serine. 5,10-Methylenetetrahydrofolate + Glycine + H2O <=> Tetrahydrofolate + L-Serine (R00945, EC 2.1.2.1). Catalysed by glycine hydroxymethyltransferase: glyA (ABDB74_16250).
* Acetate => Acetyl-CoA. ATP + Acetate + CoA <=> AMP + Diphosphate + Acetyl-CoA (R00235, EC 6.2.1.1). Catalysed by acetyl-CoA synthetase: acs (ABDB74_02185), acs (ABDB74_06645).
* 5,10-Methylenetetrahydrofolate => 5-Methyltetrahydrofolate. 5-Methyltetrahydrofolate + NAD+ <=> 5,10-Methylenetetrahydrofolate + NADH + H+ (R07168, EC 1.5.1.54). Catalysed by methylenetetrahydrofolate reductase (NADH): metF (ABDB74_07710).
* Pyruvate => Acetyl-CoA. Pyruvate + CoA + NAD+ <=> Acetyl-CoA + CO2 + NADH + H+ (R00209, EC 1.2.1.104). Catalysed by pyruvate dehydrogenase E1 component: aceE (ABDB74_06930); dihydrolipoyl dehydrogenase: lpdA; pyruvate dehydrogenase E2 component (dihydrolipoyllysine-residue acetyltransferase): sucB (ABDB74_07425).
* Crotonoyl-CoA => Butanoyl-CoA. Butanoyl-CoA + NADP+ <=> Crotonoyl-CoA + NADPH + H+ (R09738, EC 1.3.1.86). Catalysed by crotonyl-CoA reductase: ccrA (ABDB74_16110).
* 2-Oxoglutarate => Succinyl-CoA. 2-Oxoglutarate + CoA + NAD+ <=> Succinyl-CoA + CO2 + NADH + H+ (R08549, EC 1.2.1.105). Catalysed by dihydrolipoyl dehydrogenase: lpdA.
* L-Serine => Ammonia + Pyruvate. L-Serine <=> Pyruvate + Ammonia (R00220, EC 4.3.1.19). Catalysed by threonine dehydratase: ilvA (ABDB74_03440), ilvA (ABDB74_13615).
* Formate => CO2. Formate + NAD+ <=> H+ + CO2 + NADH (R00519, EC 1.17.1.9). Catalysed by formate dehydrogenase iron-sulfur subunit: ABDB74_01470, ABDB74_16680.
* Formamide => Formate + Ammonia. Formamide + H2O <=> Formate + Ammonia (R00524, EC 3.5.1.49). Catalysed by formamidase: fmdA (ABDB74_03500).

Modules complete in this genome:
* Serine biosynthesis, glycerate-3P => serine (M00020)
* Citrate cycle, first carbon oxidation, oxaloacetate => 2-oxoglutarate (M00010)
* Citrate cycle, second carbon oxidation, 2-oxoglutarate => oxaloacetate (M00011)
* Glycolysis, core module involving three-carbon compounds (M00002)
* Glycolysis (Embden-Meyerhof pathway), glucose => pyruvate (M00001)
* Pentose phosphate pathway, non-oxidative phase, fructose-6P => ribose-5P (M00007)
* Glycine cleavage system (M00621)
* CAM (Crassulacean acid metabolism), dark (M00168)
* Pyruvate oxidation, pyruvate => acetyl-CoA (M00307)
